Tyrosine metabolism in Staphylococcus epidermidis (strain ATCC 35984 / RP62A)
Subsystem of Path2Models BMID000000141204, a genome-scale metabolic model of Staphylococcus epidermidis (strain ATCC 35984 / RP62A). It holds 12 reactions and 21 genes.
The model assigns no subsystems; reactions are grouped by the KEGG pathway of their KEGG reaction, so a group may be only a fragment of its pathway. Arrows are two-way because the pipeline did not curate directions.

reaction | equation | compartment | EC | gene rule | PMID
R04777 | H(+) + CoA + p-Hydroxyphenylacetylglycine <-> glycine + 4-Hydroxyphenylacetyl-CoA | intracellular | 2.3.1.- | SERP1585 | -
L-tyrosine:2-oxoglutarate aminotransferase | 2-oxoglutarate + L-tyrosine zwitterion <-> 3-(4-hydroxyphenyl)pyruvate + L-glutamate | intracellular | 2.6.1.1, 2.6.1.5, 2.6.1.57, 2.6.1.9 | SERP0387 | -
L-Tyrosine:oxygen oxidoreductase (deaminating) | H(+) + H2O + dioxygen + L-tyrosine zwitterion <-> H(+) + NH4(+) + 3-(4-hydroxyphenyl)pyruvate + hydrogen peroxide | intracellular | 1.4.3.2 | SERP0387 | -
L-tyrosine:pyruvate aminotransferase | pyruvate + L-tyrosine zwitterion <-> 3-(4-hydroxyphenyl)pyruvate + L-alanine zwitterion | intracellular | 2.6.1.58 | SERP0387 | -
4-fumarylacetoacetate fumarylhydrolase | H2O + 4-fumarylacetoacetate(2-) <-> H(+) + acetoacetate + fumarate(2-) | intracellular | 3.7.1.2 | MetaCyc_GJJB_579_MONOMER | -
Succinate-semialdehyde:NADP+ oxidoreductase | 2 H(+) + succinate(2-) + NADPH <-> 4-oxobutanoate + H2O + NADP(+) | intracellular | 1.2.1.16, 1.2.1.79 | MetaCyc_GJJB_2254_MONOMER | -
Succinate-semialdehyde:NAD+ oxidoreductase | 2 H(+) + NADH(2-) + succinate(2-) <-> 4-oxobutanoate + H2O + NAD(+) | intracellular | 1.2.1.16, 1.2.1.24 | MetaCyc_GJJB_2254_MONOMER | -
3,4-dihydroxyphenylethyleneglycol:NAD+ oxidoreductase | 3,4-dihydroxyphenylethyleneglycol + NAD(+) <-> H(+) + NADH(2-) + 3,4-dihydroxymandelaldehyde | intracellular | 1.1.1.1 | SERP0257 or SERP0389 or SERP1785 or SERP1786 or SERP1962 or SERP2112 or SERP2469 or MetaCyc_GJJB_2547_MONOMER or MetaCyc_GJJB_217_MONOMER or MetaCyc_GJJB_277_MONOMER or MetaCyc_GJJB_409_MONOMER or MetaCyc_GJJB_1863_MONOMER or MetaCyc_GJJB_1864_MONOMER or MetaCyc_GJJB_2039_MONOMER or MetaCyc_GJJB_2189_MONOMER | -
3,4-Dihydroxymandelaldehyde:NAD+ oxidoreductase | H(+) + H(+) + NADH(2-) + 3,4-dihydroxymandelate <-> 3,4-dihydroxymandelaldehyde + H2O + NAD(+) | intracellular | 1.2.1.3, 1.2.1.5 | MetaCyc_GJJB_1520_MONOMER or MetaCyc_GJJB_2161_MONOMER | -
4-Hydroxyphenylethanol:NAD+ oxidoreductase | H(+) + NADH(2-) + (4-hydroxyphenyl)acetaldehyde <-> 2-(4-hydroxyphenyl)ethanol + NAD(+) | intracellular | 1.1.1.1, 1.1.1.90 | MetaCyc_GJJB_2547_MONOMER or MetaCyc_GJJB_217_MONOMER or MetaCyc_GJJB_277_MONOMER or MetaCyc_GJJB_409_MONOMER or MetaCyc_GJJB_1863_MONOMER or MetaCyc_GJJB_1864_MONOMER or MetaCyc_GJJB_2039_MONOMER or MetaCyc_GJJB_2189_MONOMER | -
3,4-Dihydroxyphenylacetaldehyde:NAD+ oxidoreductase | 2 H(+) + NADH(2-) + (3,4-dihydroxyphenyl)acetate <-> 3,4-dihydroxyphenylacetaldehyde + H2O + NAD(+) | intracellular | 1.2.1.29, 1.2.1.3, 1.2.1.5 | MetaCyc_GJJB_1520_MONOMER or MetaCyc_GJJB_2161_MONOMER | -
3-Methoxy-4-hydroxyphenylglycolaldehyde:NAD+ oxidoreductase | 2 H(+) + NADH(2-) + vanillylmandelate <-> 3-methoxy-4-hydroxyphenylglycolaldehyde + H2O + NAD(+) | intracellular | 1.2.1.3, 1.2.1.5 | MetaCyc_GJJB_1520_MONOMER or MetaCyc_GJJB_2161_MONOMER | -